One subsystem of 1235829.3 (emmamglass/PATHGENN), a genome-scale metabolic model of Streptococcus pyogenes A20: 20 reactions and 4 genes.
The model file names no subsystems; reactions are grouped by the subsystem or pathway that their identifiers have in BiGG, VMH, KEGG or MetaCyc, so a group may be only a fragment of its pathway.
Identifiers like std:SPPN_10495 are KEGG genes, often of other species, which seem to stand in for this genome's matching genes.

1. Trichloroethanol:NAD+ oxidoreductase, EC 1.1.1.1
   Chloral hydrate + NADH + H+ ⇌ Trichloroethanol + H2O + NAD  (cytosol)
   Genes: std:SPPN_10495 or spy:SPy_0044

2. glutathione-S-transferase, EC 2.5.1.18
   2,3-Epoxyaflatoxin B1 + GSH ⇌ Aflatoxin B1exo-8,9-epoxide-GSH  (cytosol)
   Genes: spy:SPy_0917 or sar:SAR0971

3. 1,1-Dichloroethylene-Epoxide:Glutathione S-(Chloroepoxyethyl)Transferase [2-(S-Glutathionyl)Acetyl-Chloride-Forming], EC 2.5.1.18
   2,2-Dichlorooxirane + GSH ⇌ 2-(S-Glutathionyl)acetyl chloride + H+ + Cl-  (cytosol)
   Genes: spy:SPy_0917 or sar:SAR0971

4. Trichloroethene:Glutathione S-(1,2-Dichlorovinyl)Transferase, EC 2.5.1.18
   TCE + GSH ⇌ DCVG + H+ + Cl-  (cytosol)
   Genes: spy:SPy_0917 or sar:SAR0971

5. 2-(S-Glutathionyl)Acetyl-Chloride:Glutathione 2-(S-Glutathionyl)Acetyltransferase, EC 2.5.1.18
   GSH + 2-(S-Glutathionyl)acetyl chloride ⇌ 2-(S-Glutathionyl)acetyl glutathione + H+ + Cl-  (cytosol)
   Genes: spy:SPy_0917 or sar:SAR0971

6. Chloroacetyl-Chloride:Glutathione S-Chloroacetyltransferase, EC 2.5.1.18
   Chloroacetyl chloride + GSH ⇌ S-(2-Chloroacetyl)glutathione + H+ + Cl-  (cytosol)
   Genes: spy:SPy_0917 or sar:SAR0971

7. 1-Nitro-5-Hydroxy-6-Glutathionyl-5,6-Dihydronaphthalene Glutathione-Lyase (Epoxide-Forming), EC 2.5.1.18
   1-Nitronaphthalene-5,6-oxide + GSH ⇌ 1-Nitro-5-hydroxy-6-glutathionyl-5,6-dihydronaphthalene  (cytosol)
   Genes: spy:SPy_0917 or sar:SAR0971

8. 1-Nitro-7-Hydroxy-8-Glutathionyl-7,8-Dihydronaphthalene Glutathione-Lyase (Epoxide-Forming), EC 2.5.1.18
   1-Nitronaphthalene-7,8-oxide + GSH ⇌ 1-Nitro-7-hydroxy-8-glutathionyl-7,8-dihydronaphthalene  (cytosol)
   Genes: spy:SPy_0917 or sar:SAR0971

9. 2,3-Dihydro-2-S-Glutathionyl-3-Hydroxy Bromobenzene Glutathione-Lyase (Epoxide-Forming), EC 2.5.1.18
   Bromobenzene-2,3-oxide + GSH ⇌ 2,3-Dihydro-2-S-glutathionyl-3-hydroxy bromobenzene  (cytosol)
   Genes: spy:SPy_0917 or sar:SAR0971

10. 7,8-dihydro-7-hydroxy-8-S-glutathionyl-benzo[a]pyrene hydrolase, EC 2.5.1.18
   Benzo[a]pyrene-cis-7,8-dihydrodiol + GSH ⇌ 7,8-Dihydro-7-hydroxy-8-S-glutathionyl-benzo[a]pyrene + H2O  (cytosol)
   Genes: spy:SPy_0917 or sar:SAR0971

11. (1S)-Hydroxy-(2S)-Glutathionyl-1,2-Dihydronaphthalene Glutathione-Lyase (Epoxide-Forming), EC 2.5.1.18
   (1S,2R)-Naphthalene epoxide + GSH ⇌ (1S)-Hydroxy-(2S)-glutathionyl-1,2-dihydronaphthalene  (cytosol)
   Genes: spy:SPy_0917 or sar:SAR0971

12. S-(2,2-Dichloro-1-Hydroxy)Ethyl-Glutathione 2,2-Dichloroacetaldehyde-Lyase (Glutathione-Forming), EC 2.5.1.18
   2,2-Dichloroacetaldehyde + GSH ⇌ S-(2,2-Dichloro-1-hydroxy)ethyl glutathione  (cytosol)
   Genes: spy:SPy_0917 or sar:SAR0971

13. 4,5-Dihydro-4-Hydroxy-5-S-Glutathionyl-Benzo[A]Pyrene Glutathione-Lyase (Epoxide-Forming), EC 2.5.1.18
   Benzo[a]pyrene-4,5-oxide + GSH ⇌ 4,5-Dihydro-4-hydroxy-5-S-glutathionyl-benzo[a]pyrene  (cytosol)
   Genes: spy:SPy_0917 or sar:SAR0971

14. 2-Bromoacetaldehyde:Glutathione S-(Formylmethyl)Transferase, EC 2.5.1.18
   2-Bromoacetaldehyde + GSH ⇌ HBr + S-(Formylmethyl)glutathione + H+  (cytosol)
   Genes: spy:SPy_0917 or sar:SAR0971

15. 1,2-Dibromoethane:Glutathione Ethylenetransferase, EC 2.5.1.18
   1,2-Dibromoethane + GSH ⇌ Glutathione episulfonium ion + H+ + 2 HBr  (cytosol)
   Genes: spy:SPy_0917 or sar:SAR0971

16. (1R)-Glutathionyl-(2R)-Hydroxy-1,2-Dihydronaphthalene Glutathione-Lyase (Epoxide-Forming), EC 2.5.1.18
   GSH + (1S,2R)-Naphthalene epoxide ⇌ (1R)-Glutathionyl-(2R)-hydroxy-1,2-dihydronaphthalene  (cytosol)
   Genes: spy:SPy_0917 or sar:SAR0971

17. 3,4-Dihydro-3-Hydroxy-4-S-Glutathionyl Bromobenzene Glutathione-Lyase (Epoxide-Forming), EC 2.5.1.18
   Bromobenzene-3,4-oxide + GSH ⇌ 3,4-Dihydro-3-hydroxy-4-S-glutathionyl bromobenzene  (cytosol)
   Genes: spy:SPy_0917 or sar:SAR0971

18. 1-Nitro-5-Glutathionyl-6-Hydroxy-5,6-Dihydronaphthalene Glutathione-Lyase (Epoxide-Forming), EC 2.5.1.18
   GSH + 1-Nitronaphthalene-5,6-oxide ⇌ 1-Nitro-5-glutathionyl-6-hydroxy-5,6-dihydronaphthalene  (cytosol)
   Genes: spy:SPy_0917 or sar:SAR0971

19. (1R)-Hydroxy-(2R)-Glutathionyl-1,2-Dihydronaphthalene Glutathione-Lyase (Epoxide-Forming), EC 2.5.1.18
   (1R,2S)-Naphthalene epoxide + GSH ⇌ (1R)-Hydroxy-(2R)-glutathionyl-1,2-dihydronaphthalene  (cytosol)
   Genes: spy:SPy_0917 or sar:SAR0971

20. 1-Nitro-7-Glutathionyl-8-Hydroxy-7,8-Dihydronaphthalene Glutathione-Lyase (Epoxide-Forming), EC 2.5.1.18
   GSH + 1-Nitronaphthalene-7,8-oxide ⇌ 1-Nitro-7-glutathionyl-8-hydroxy-7,8-dihydronaphthalene  (cytosol)
   Genes: spy:SPy_0917 or sar:SAR0971

Genes: std:SPPN_10495, spy:SPy_0044, spy:SPy_0917, sar:SAR0971

Subsystem: Metabolism of xenobiotics by cytochrome P450